Riboflavin metabolism in Limosilactobacillus fermentum
Subsystem of Lactobacillus fermentum 28-3-CHN (Tjmoutinho/Lactobacillus), a genome-scale metabolic model of Limosilactobacillus fermentum. It holds 8 reactions and 7 genes.
The model file names no subsystems; reactions are grouped by the subsystem or pathway that their identifiers have in BiGG, VMH, KEGG or MetaCyc, so a group may be only a fragment of its pathway.

- D-Ribulose5-phosphate -> Formate + H+ + 3-4-dihydroxy-2-butanone4-phosphate in the cytosol. D-ribulose 5-phosphate formate-lyase (L-3,4-dihydroxybutan-2-one 4-phosphate-forming) (EC 4.1.99.12), encoded by (575599_._3_._peg_._22 or 575599_._3_._peg_._849) and 575599_._3_._peg_._22.
- 4--1-D-Ribitylamino-5-aminouracil + 3-4-dihydroxy-2-butanone4-phosphate <-> 2 H2O + Phosphate + H+ + 6-7-Dimethyl-8--1-D-ribityllumazine in the cytosol. 5-amino-6-(D-ribitylamino)uracil butanedionetransferase (EC 2.5.1.78), encoded by 575599_._3_._peg_._23.
- H+ + 2 6-7-Dimethyl-8--1-D-ribityllumazine -> Riboflavin + 4--1-D-Ribitylamino-5-aminouracil in the cytosol. 6,7-Dimethyl-8-(1-D-ribityl)lumazine:6,7-dimethyl-8-(1-D-ribityl)lumazine 2,3-butanediyltransferase (EC 2.5.1.9), encoded by 575599_._3_._peg_._21.
- ATP + Riboflavin <-> ADP + FMN + H+ in the cytosol. ATP:riboflavin 5'-phosphotransferase (EC 2.7.1.26), encoded by 575599_._3_._peg_._66 and 575599_._3_._peg_._66.
- ATP + FMN -> PPi + FAD in the cytosol. ATP:FMN adenylyltransferase (EC 2.7.7.2), encoded by 575599_._3_._peg_._66 and 575599_._3_._peg_._66.
- 3 H2O + GTP -> PPi + Formate + 3 H+ + 2,5-Diamino-6-(5'-phosphoribosylamino)-4-pyrimidineone in the cytosol. GTP 7,8-8,9-dihydrolase (diphosphate-forming) (EC 3.5.4.25), encoded by 575599_._3_._peg_._22.
- H2O + H+ + 2,5-Diamino-6-(5'-phosphoribosylamino)-4-pyrimidineone -> NH3 + 5-Amino-6--5-phosphoribosylaminouracil in the cytosol. 2,5-Diamino-6-hydroxy-4-(5-phosphoribosylamino)-pyrimidine 2-aminohydrolase (EC 3.5.4.26), encoded by (575599_._3_._peg_._20 and 575599_._3_._peg_._20) or 575599_._3_._peg_._915.
- NADP + 5-Amino-6--5-phosphoribitylaminouracil <-> NADPH + H+ + 5-Amino-6--5-phosphoribosylaminouracil in the cytosol. 5-amino-6-(5-phosphoribitylamino)uracil:NADP+ 1'-oxidoreductase (EC 1.1.1.193), encoded by 575599_._3_._peg_._20 or 575599_._3_._peg_._20.

Genes: 575599_._3_._peg_._22, 575599_._3_._peg_._849, 575599_._3_._peg_._66, 575599_._3_._peg_._23, 575599_._3_._peg_._21, 575599_._3_._peg_._20, 575599_._3_._peg_._915